bin_45 (msysbio/microbetag): D-Glutamine and D-glutamate metabolism
Organism: an organism or community that the file does not name
3 reactions and 3 genes.
The model file names no subsystems; reactions are grouped by the subsystem or pathway that their identifiers have in BiGG, VMH, KEGG or MetaCyc, so a group may be only a fragment of its pathway.

reaction | equation | compartment | EC | gene rule | PMID
glutamate racemase | L-Glutamate <=> D-Glutamate | cytosol | 5.1.1.3 | bin_45.peg.824 | -
UDP-N-acetylmuramoyl-L-alanine:D-glutamate ligase(ADP-forming) | D-Glutamate + UDP-N-acetylmuramoyl-L-alanine + ATP => UDP-N-acetylmuramoyl-L-alanyl-D-glutamate + ADP + Phosphate + H+ | cytosol | 6.3.2.9 | bin_45.peg.668 | -
UDP-N-acetylmuramate:L-alanine ligase (ADP-forming) | UDP-MurNAc + ATP + L-Alanine => ADP + Phosphate + H+ + UDP-N-acetylmuramoyl-L-alanine | cytosol | 6.3.2.8 | bin_45.peg.51 | -

Genes: bin_45.peg.668, bin_45.peg.824, bin_45.peg.51